Lysine metabolism in Escherichia coli FDA505
Subsystem of AGORA2 Escherichia coli FDA505, a genome-scale metabolic model of Escherichia coli FDA505, version 2.01. It holds 21 reactions and 23 genes.

1. Lysine biosynthesis AAA pathway 2/AcetylCoA to Lysine (ACCOALYS2)
   N2-Acetyl-L-aminoadipyl-delta-phosphate + NADPH → N2-Acetyl-L-aminoadipate semialdehyde + NADP+ + phosphate  (cytosol)
   Genes: WP_000799956.1 or ECFDA505_RS05360
   MetaNetX MNXR22677

2. N2-(D-1-carboxylethyl)-L-lysine:NADP+ oxidoreductase (L-lysine-forming) (CELYSOR)
   H2O + Lysopine + NADP+ ⇌ H+ + L-lysine + NADPH + Pyruvate  (cytosol)
   Genes: ECFDA505_RS22545 or WP_001301911.1

3. Lysine 2,3-aminomutase (EC 5.4.3.2) (LYSAM)
   L-lysine ⇌ (3S)-3,6-Diaminohexanoate  (cytosol)
   Genes: ECFDA505_RS01325
   MetaNetX MNXR3345

4. lysine decarboxylase (LYSDC), EC 4.1.1.18
   H+ + L-lysine → 1,5-Diaminopentane + CO2  (cytosol)
   Genes: (WP_000978640.1 or WP_001295380.1) or ECFDA505_RS01400 or ECFDA505_RS23665
   MetaNetX MNXR3346

5. Cadaverine aminotranferase (DAPAT)
   1,5-Diaminopentane + 2-Oxoglutarate → L-glutamate + H2O + H+ + Piperideine  (cytosol)

6. 5-aminopentanoate:2-oxoglutarate aminotransferase (APTNAT), EC 2.6.1.48
   5-Aminopentanoate + 2-Oxoglutarate ⇌ L-glutamate + 5-Oxopentanoate  (cytosol)
   MetaNetX MNXR30727

7. succinyldiaminopimelate transaminase (SDPTA), EC 2.6.1.17
   2-Oxoglutarate + N-Succinyl-LL-2,6-diaminoheptanedioate ⇌ L-glutamate + N-Succinyl-2-L-amino-6-oxoheptanedioate  (cytosol)
   Genes: 1005471.3.4020_8.peg
   MetaNetX MNXR32377

8. glutarate-semialdehyde:NAD+ oxidoreductase (OXPTNDH), EC 1.2.1.20
   H2O + NAD+ + 5-Oxopentanoate ⇌ Glutarate + 2 H+ + NADH  (cytosol)
   MetaNetX MNXR4009

9. glutaryl-CoA synthetase (GLCOAS), EC 6.2.1.6
   ATP + CoA + Glutarate → ADP + glutaryl-CoA(5-) + phosphate  (cytosol)

10. Piperideine dehydrogenase (PPRDNDH), EC 1.5.1
   2 H2O + NAD+ + Piperideine → 5-Aminopentanoate + H+ + NADH  (cytosol)

11. Lysine racemase (LYSR)
   L-lysine ⇌ D-lysine  (cytosol)
   Genes: ECFDA505_RS02830 or ECFDA505_RS10600

12. D-2,6-Diaminohexanoic acid 5,6-aminomutase (DAHAM)
   D-lysine ⇌ 2,5-Diaminohexanoate  (cytosol)
   Genes: WP_000045277.1

13. 4-hydroxy-tetrahydrodipicolinate synthase (4HTHDS)
   L-Aspartate 4-semialdehyde + Pyruvate ⇌ 4-hydroxy-tetrahydrodipicolinate + H2O + H+  (cytosol)
   Genes: 1005471.3.3143.peg

14. 4-hydroxy-tetrahydrodipicolinate reductase (4HTHDR)
   4-hydroxy-tetrahydrodipicolinate + H+ + NADH ⇌ H2O + NAD+ + 2,3,4,5-Tetrahydrodipicolinate  (cytosol)
   Genes: 1005471.3.89.peg

15. tetrahydrodipicolinate succinylase (THDPS), EC 2.3.1.117
   H2O + Succinyl-CoA + 2,3,4,5-Tetrahydrodipicolinate → CoA + N-Succinyl-2-L-amino-6-oxoheptanedioate  (cytosol)
   Genes: 1005471.3.225.peg
   MetaNetX MNXR5036

16. N-acetyl-L,L-diaminopimelate deacetylase (DAPDA), EC 3.5.1.47
   H2O + N6-Acetyl-LL-2,6-diaminoheptanedioate ⇌ LL-2,6-Diaminoheptanedioate + Acetate  (cytosol)
   Genes: 1005471.3.4591_17.peg
   MetaNetX MNXR6536

17. diaminopimelate epimerase (DAPE), EC 5.1.1.7
   LL-2,6-Diaminoheptanedioate ⇌ meso-2,6-Diaminoheptanedioate  (cytosol)
   Genes: ECFDA505_RS03000 or WP_001160654.1
   MetaNetX MNXR1432

18. diaminopimelate decarboxylase (DAPDC), EC 4.1.1.20
   meso-2,6-Diaminoheptanedioate + H+ → CO2 + L-lysine  (cytosol)
   Genes: 1005471.3.2790_21.peg or 1005471.3.4607_22.peg
   MetaNetX MNXR1430

19. HMR 6975 (HMR_6975), EC 2.1.1.43
   S-Adenosyl-L-methionine + Peptidyl-L-lysine → Protein N6-Methyl-L-Lysine + S-Adenosyl-L-homocysteine  (cytosol)
   Genes: ECFDA505_RS11125
   Rhea 51739; KEGG R03875

20. S-Adenosyl-L-Methionine:Cytochrome-C-L-Lysine N6-Methyltransferase (HMR_6976), EC 2.1.1.43
   Protein N6-Methyl-L-Lysine + S-Adenosyl-L-methionine → Protein N6,N6-dimethyl-L-lysine + S-Adenosyl-L-homocysteine  (cytosol)
   Genes: ECFDA505_RS11125
   Rhea 54199; KEGG R04866

21. succinyl-diaminopimelate desuccinylase (SDPDS), EC 3.5.1.18
   H2O + N-Succinyl-LL-2,6-diaminoheptanedioate → LL-2,6-Diaminoheptanedioate + Succinate  (cytosol)
   Genes: 1005471.3.3136.peg
   MetaNetX MNXR4792

Genes: 1005471.3.89.peg, 1005471.3.3143.peg, WP_000799956.1, ECFDA505_RS05360, ECFDA505_RS22545, WP_001301911.1, WP_000045277.1, 1005471.3.4591_17.peg, 1005471.3.2790_21.peg, 1005471.3.4607_22.peg, ECFDA505_RS03000, WP_001160654.1, ECFDA505_RS11125, ECFDA505_RS01325, WP_000978640.1, WP_001295380.1, ECFDA505_RS01400, ECFDA505_RS23665, ECFDA505_RS02830, ECFDA505_RS10600, 1005471.3.3136.peg, 1005471.3.4020_8.peg, 1005471.3.225.peg